Ether lipid metabolism in Thermotoga lettingae (strain ATCC BAA-301 / DSM 14385 / TMO)
Subsystem of Path2Models BMID000000141493, a genome-scale metabolic model of Thermotoga lettingae (strain ATCC BAA-301 / DSM 14385 / TMO). It holds 1 reaction and 1 gene.
The model assigns no subsystems; reactions are grouped by the KEGG pathway of their KEGG reaction, so a group may be only a fragment of its pathway. Arrows are two-way because the pipeline did not curate directions.

1. 1-Acyl-glycerone-3-phosphate:long-chain-alcohol O-3-phospho-2-oxopropanyltransferase, EC 2.5.1.26
   1-acylglycerone 3-phosphate + fatty alcohol <-> Long-chain acid anion + O-alkylglycerone phosphate  (intracellular)
   Genes: Tlet_1460